One subsystem of 1496.3070.PATRIC.KEGGprot.bhi (csbl/cdifficile_diet_interactions), a genome-scale metabolic model of an organism or community that the file does not name: 14 reactions and 7 genes.
The model file names no subsystems; reactions are grouped by the subsystem or pathway that their identifiers have in BiGG, VMH, KEGG or MetaCyc, so a group may be only a fragment of its pathway.
The model names genes by KEGG entries, such as bbau:AEM51_01765. These are probably homologs, not this organism's own genes.

- 5-Formyltetrahydrofolate + L-Glutamate => N-Formyl-L-glutamate + H+ + Tetrahydrofolate in the cytosol. 5-Formyltetrahydrofolate:L-glutamate N-formiminotransferase (EC 2.1.2.5), encoded by bbau:AEM51_01765.
- Folate + 2 NADPH + 2 H+ <=> 2 NADP + Tetrahydrofolate in the cytosol. 5,6,7,8-Tetrahydrofolate:Nadp+ Oxidoreductase (EC 1.5.1.3), encoded by magq:MGMAQ_1565.
- NADP + Tetrahydrofolate <=> NADPH + H+ + Dihydrofolate in the cytosol. 5,6,7,8-tetrahydrofolate:NADP+ oxidoreductase (EC 1.5.1.3), encoded by magq:MGMAQ_1565.
- Dihydrofolate + NAD <=> NADH + H+ + Folate in the cytosol. Dihydrofolate:NAD+ oxidoreductase (EC 1.5.1.3), encoded by magq:MGMAQ_1565.
- 2 NAD + Tetrahydrofolate <=> 2 NADH + 2 H+ + Folate in the cytosol. 5,6,7,8-Tetrahydrofolate:NAD+ oxidoreductase (EC 1.5.1.3), encoded by magq:MGMAQ_1565.
- NADP + Dihydrofolate <=> NADPH + H+ + Folate in the cytosol. Dihydrofolate:NADP+ oxidoreductase (EC 1.5.1.3), encoded by magq:MGMAQ_1565.
- NADH + H+ + Dihydrofolate <=> NAD + Tetrahydrofolate in the cytosol. 5,6,7,8-Tetrahydrofolate:NAD+ oxidoreductase (EC 1.5.1.3), encoded by magq:MGMAQ_1565.
- ATP + Formate + Tetrahydrofolate <=> ADP + Phosphate + 10-Formyltetrahydrofolate in the cytosol. Formate--Tetrahydrofolate Ligase (EC 6.3.4.3), encoded by cdf:CD630_07180.
- 10-Formyltetrahydrofolate + H+ <=> H2O + 5-10-Methenyltetrahydrofolate in the cytosol. Methenyltetrahydrofolate Cyclohydrolase (EC 3.5.4.9), encoded by pdc:CDIF630_00836.
- 5-Formiminotetrahydrofolate + 2 H+ <=> 5-10-Methenyltetrahydrofolate + NH3 in the cytosol. 5-Formiminotetrahydrofolate ammonia-lyase (cyclizing) (EC 4.3.1.4), encoded by bbau:AEM51_01765.
- NADPH + 5-10-Methenyltetrahydrofolate <=> NADP + 5-10-Methylenetetrahydrofolate in the cytosol. Methylenetetrahydrofolate Dehydrogenase (Nadp+) (EC 1.5.1.5), encoded by pdc:CDIF630_00836.
- NADH + H+ + 5-10-Methylenetetrahydrofolate <=> 5-Methyltetrahydrofolate + NAD in the cytosol. 5-Methyltetrahydrofolate:Nad+ Oxidoreductase (EC 1.5.1.20), encoded by tid:Thein_1161 or pdc:CDIF630_00838.
- NADPH + H+ + 5-10-Methylenetetrahydrofolate <=> NADP + 5-Methyltetrahydrofolate in the cytosol. 5,10-methylenetetrahydrofolate reductase (FADH)-(NADP) (EC 1.5.1.20), encoded by tid:Thein_1161 or pdc:CDIF630_00838.
- ATP + 5-Formyltetrahydrofolate => ADP + Phosphate + 5-10-Methenyltetrahydrofolate in the cytosol. 5-Formyltetrahydrofolate Cyclo-Ligase (EC 6.3.3.2), encoded by cdf:CD630_34560.

Subsystem: One carbon pool by folate